AGORA2 Staphylococcus aureus M0844: Nucleotide salvage pathway
Organism: Staphylococcus aureus M0844
4 reactions and 4 genes.

1. Adenine Phosphoribosyltransferase, EC 2.4.2.7, 2.4.2.8
   Adenine + 5-Phospho-alpha-D-ribose 1-diphosphate -> AMP + Diphosphate  (cytosol)
   Genes: U3M_RS15410

2. Guanine Phosphoribosyltransferase, EC 2.4.2.22, 2.4.2.7, 2.4.2.8
   Guanine + 5-Phospho-alpha-D-ribose 1-diphosphate -> GMP + Diphosphate  (cytosol)
   Genes: U3M_RS09605

3. Hypoxanthine Phosphoribosyltransferase (Hypoxanthine), EC 2.4.2.8
   Hypoxanthine + 5-Phospho-alpha-D-ribose 1-diphosphate -> IMP + Diphosphate  (cytosol)
   Genes: U3M_RS09605

4. uracil phosphoribosyltransferase, EC 2.4.2.9
   5-Phospho-alpha-D-ribose 1-diphosphate + uracil -> Diphosphate + UMP  (cytosol)
   Genes: (U3M_RS04350 or U3M_RS12965) and U3M_RS12965

Genes: U3M_RS15410, U3M_RS09605, U3M_RS04350, U3M_RS12965